# Cardiolipin Biosynthesis CL(a-13:0/a-25:0/i-12:0/i-20:0) (SMP0045056, PW045960)

Organism: Homo sapiens
Category: Disease

## Summary
Cardiolipin (CL) is an important component of the inner mitochondrial membrane where it constitutes about 20% of the total lipid composition. It is essential for the optimal function of numerous enzymes that are involved in mitochondrial energy metabolism. (Wikipedia) Cardiolipin biosynthesis occurs mainly in the mitochondria, but there also exists an alternative synthesis route for CDP-diacylglycerol that takes place in the endoplasmic reticulum. This second route may supplement this pathway. All membrane-localized enzymes are coloured dark green in the image. First, dihydroxyacetone phosphate (or glycerone phosphate) from glycolysis is used by the cytosolic enzyme glycerol-3-phosphate dehydrogenase [NAD(+)] to synthesize sn-glycerol 3-phosphate. Second, the mitochondrial outer membrane enzyme glycerol-3-phosphate acyltransferase esterifies an acyl-group to the sn-1 position of sn-glycerol 3-phosphate to form 1-acyl-sn-glycerol 3-phosphate (lysophosphatidic acid or LPA). Third, the enzyme 1-acyl-sn-glycerol-3-phosphate acyltransferase converts LPA into phosphatidic acid (PA or 1,2-diacyl-sn-glycerol 3-phosphate) by esterifying an acyl-group to the sn-2 position of the glycerol backbone. PA is then transferred to the inner mitochondrial membrane to continue cardiolipin synthesis. Fourth, magnesium-dependent phosphatidate cytidylyltransferase catalyzes the conversion of PA into CDP-diacylglycerol. Fifth, CDP-diacylglycerol--glycerol-3-phosphate 3-phosphatidyltransferase synthesizes phosphatidylglycerophosphate (PGP). Sixth, phosphatidylglycerophosphatase and protein-tyrosine phosphatase dephosphorylates PGP to form phosphatidylglycerol (PG). Last, cardiolipin synthase catalyzes the synthesis of cardiolipin by transferring a phosphatidyl group from a second CDP-diacylglycerol to PG. It requires a divalent metal cation cofactor. Newly synthesized cardiolipins undergo remodeling, a process carried out by the enzyme tafazzin. A mutated tafazzin gene disrupts this post-synthetic remodeling and causes Barth syndrome (BTHS), an X-linked human disease (PMID: 16973164). BTHS patients seem to lack acyl specificity and consequently, many potential cardiolipin species can exist (PMID: 16226238).

## Reactions
1. NADH + Dihydroxyacetone phosphate + Hydrogen Ion => NAD + Glycerol 3-phosphate; enzyme: Glycerol-3-phosphate dehydrogenase [NAD(+)], cytoplasmic (GPD1)
2. Anteisotridecanoyl-CoA + Glycerol 3-phosphate => Coenzyme A + LPA(a-13:0/0:0); enzyme: Glycerol-3-phosphate acyltransferase 1, mitochondrial (GPAM)
3. Anteisopentacosanoyl-CoA + LPA(a-13:0/0:0) => Coenzyme A + PA(a-13:0/a-25:0); enzyme: 1-acyl-sn-glycerol-3-phosphate acyltransferase epsilon (AGPAT5)
4. Cytidine triphosphate + PA(a-13:0/a-25:0) => CDP-DG(a-13:0/a-25:0) + Pyrophosphate; enzyme: Phosphatidate cytidylyltransferase 2 (CDS2); EC 2.7.7.41
5. CDP-DG(a-13:0/a-25:0) + Glycerol 3-phosphate => PGP(a-13:0/a-25:0) + Cytidine monophosphate; enzyme: CDP-diacylglycerol--glycerol-3-phosphate 3-phosphatidyltransferase, mitochondrial (PGS1); EC 2.7.8.5
6. PGP(a-13:0/a-25:0) + Water => PG(a-13:0/a-25:0) + Phosphate; enzyme: Phosphatidylglycerophosphatase and protein-tyrosine phosphatase 1 (PTPMT1)
7. PG(a-13:0/a-25:0) + CDP-DG(i-12:0/i-20:0) => Cytidine monophosphate + CL(a-13:0/a-25:0/i-12:0/i-20:0); enzyme: Cardiolipin synthase (CRLS1)

## Linked pathways
Glycolysis via Dihydroxyacetone phosphate

## Proteins
Phosphatidate cytidylyltransferase 2 (CDS2, O95674); Cardiolipin synthase (CRLS1, Q9UJA2); CDP-diacylglycerol--glycerol-3-phosphate 3-phosphatidyltransferase, mitochondrial (PGS1, Q32NB8); Glycerol-3-phosphate acyltransferase 1, mitochondrial (GPAM, Q9HCL2); Glycerol-3-phosphate dehydrogenase [NAD(+)], cytoplasmic (GPD1, P21695); Phosphatidylglycerophosphatase and protein-tyrosine phosphatase 1 (PTPMT1, Q8WUK0); 1-acyl-sn-glycerol-3-phosphate acyltransferase epsilon (AGPAT5, Q9NUQ2)

## Metabolites
Anteisopentacosanoyl-CoA; Anteisotridecanoyl-CoA; CDP-DG(a-13:0/a-25:0); CDP-DG(i-12:0/i-20:0); CL(a-13:0/a-25:0/i-12:0/i-20:0); Coenzyme A; Cytidine monophosphate; Cytidine triphosphate; Dihydroxyacetone phosphate; Glycerol 3-phosphate; Hydrogen Ion; LPA(a-13:0/0:0); NAD; NADH; PA(a-13:0/a-25:0); PG(a-13:0/a-25:0); PGP(a-13:0/a-25:0); Phosphate; Pyrophosphate; Water

## References
PMID 16678169, PMID 21173190, PMID 22409430, PMID 18238778, PMID 16460752, PMID 24549054, PMID 7772607, PMID 14702039, PMID 17974005